Transport, peroxisomal in Homo sapiens
Subsystem of Context-specific HBEC model from Recon3D via FASTCORE (MSBIDynamics/HMPV-Host-VBOF), a genome-scale metabolic model of Homo sapiens. It holds 83 reactions and 9 genes.

- Acetoacetate [cytoplasm] <=> Acetoacetate [peroxisome]. Acetoacetate Intracellular Transport Unknown Mechanism, no gene assigned. unknown mechanism NJ
- Acetaldehyde [peroxisome] <=> Acetaldehyde [cytoplasm]. Acetaldehyde Peroxisomal Diffusion, no gene assigned.
- Acyl-Dihydroxyacetone Phosphate [cytoplasm] <=> Acyl-Dihydroxyacetone Phosphate [peroxisome]. Intracellular Transport, Peroxisomal, no gene assigned. unknown mechanism, presumptive "diffusion" - based on simulation/gap filling NJ
- Adrenoyl Coenzyme A [cytoplasm] <=> Adrenoyl Coenzyme A [peroxisome]. Fatty Acid Intracellular Transport, no gene assigned. interaction between peroxisomes and ER (some enzymes on the outer membrane) NJ
- Docosa-7,10,13,16,19-All-Cis-Pentaenoyl Coenzyme A [cytoplasm] <=> Docosa-7,10,13,16,19-All-Cis-Pentaenoyl Coenzyme A [peroxisome]. Fatty Acid Intracellular Transport, no gene assigned. interaction between peroxisomes and ER (some enzymes on the outer membrane) NJ
- CO2 [cytoplasm] <=> CO2 [peroxisome]. CO2 Peroxisomal Transport, no gene assigned.
- 4,8-Dimethylnonanoyl Carnitine [peroxisome] <=> 4,8-Dimethylnonanoyl Carnitine [mitochondrion]. Carnitine Transport Peroxisome to Mitochondria, no gene assigned. PMID 12814641, 15464416. mechanism not currently elucidated NJ
- Glycochenodeoxycholate [peroxisome] <=> Glycochenodeoxycholate [cytoplasm]. Bile Acid Intracellular Transport, no gene assigned. unknown mechanism, however bile acids need to be secreted out of the cell NJ
- 3Alpha,7Alpha-Dihydroxy-5Beta-Cholestanate [mitochondrion] <=> 3Alpha,7Alpha-Dihydroxy-5Beta-Cholestanate [peroxisome]. Lipid, Flip-Flop Intracellular Transport, no gene assigned. PMID 12840657.
- Ethanol [cytoplasm] <=> Ethanol [peroxisome]. Transport of Ethanol, Reversible, Peroxisomal, no gene assigned.
- FADH2 [cytoplasm] <=> FADH2 [peroxisome]. Transport of FADH2, Peroxisomal, no gene assigned.
- FAD [cytoplasm] <=> FAD [peroxisome]. Transport of FAD, Peroxisomal, no gene assigned.
- Formyl Coenzyme A [peroxisome] <=> Formyl Coenzyme A [cytoplasm]. Formyl Coenzyme A Transport, no gene assigned. unknown mechanism see Verhoeven 11591435 and clayton 11356171 - added for peroxisomal oxidation of fatty acids NJ
- Farnesyl Diphosphate [peroxisome] <=> Farnesyl Diphosphate [endoplasmic_reticulum]. Lipid, Flip-Flop Intracellular Transport, no gene assigned. PMID 12121718, 12840657, 14713247.
- Glycine [cytoplasm] <=> Glycine [peroxisome]. Transport of Glycine, Passive, Peroxisomal, no gene assigned. PMID 15240345.
- Hydrogen Peroxide [cytoplasm] <=> Hydrogen Peroxide [peroxisome]. Hydrogen Peroxide Peroxisomal Transport via Diffusion, no gene assigned. PMID 2989289.
- Hexacosanoyl Coenzyme A [cytoplasm] <=> Hexacosanoyl Coenzyme A [peroxisome]. Fatty Acid Intracellular Transport, no gene assigned. interaction between peroxisomes and ER (some enzymes on the outer membrane) NJ
- Hydroxymethylglutaryl Coenzyme A [cytoplasm] <=> Hydroxymethylglutaryl Coenzyme A [peroxisome]. Hydroxymethylglutaryl Coenzyme A Reversible Peroxisomal Transport, no gene assigned. PMID 14713247.
- Hypoxanthine [cytoplasm] => Hypoxanthine [peroxisome]. Hypoxanthine Diffusion in Peroxisome, no gene assigned.
- Isopentenyl Diphosphate [peroxisome] <=> Isopentenyl Diphosphate [cytoplasm]. Isopentenyl Diphosphate Transport, Peroxisomal, no gene assigned. PMID 11111079.
- L-Lysine [cytoplasm] => L-Lysine [peroxisome]. Transport of L-Lysine, Peroxisomal (Irreversible), no gene assigned. PMID 6811962.
- Sodium [cytoplasm] <=> Sodium [peroxisome]. Sodium Transport via Diffusion (Perioxisome), no gene assigned.
- Ammonium [cytoplasm] <=> Ammonium [peroxisome]. Transport of Ammonium ion, Peroxisomal, no gene assigned.
- Cis-15-Tetracosenoyl Coenzyme A [cytoplasm] <=> Cis-15-Tetracosenoyl Coenzyme A [peroxisome]. Fatty Acid Intracellular Transport, no gene assigned. interaction between peroxisomes and ER (some enzymes on the outer membrane) NJ
- Superoxide [cytoplasm] <=> Superoxide [peroxisome]. Transport of peroxide Anion via Diffusion, Peroxisomal, no gene assigned. PMID 12939409.
- Oxygen [cytoplasm] <=> Oxygen [peroxisome]. Transport of Oxygen, Peroxisomal, no gene assigned.
- Octadecenoyl Coenzyme A (N-C18:1 Coenzyme A) [cytoplasm] <=> Octadecenoyl Coenzyme A (N-C18:1 Coenzyme A) [peroxisome]. Fatty Acid Intracellular Transport, no gene assigned. interaction between peroxisomes and ER (some enzymes on the outer membrane) NJ
- Orthophosphate [cytoplasm] <=> Orthophosphate [peroxisome]. Phosphate Transporter, Peroxisome, no gene assigned.
- Diphosphate [cytoplasm] <=> Diphosphate [peroxisome]. Diphosphate Transporter, Peroxisome, no gene assigned.
- Pristanal [peroxisome] <=> Pristanal [cytoplasm]. Transport of Pristanal, Peroxisomal, no gene assigned. PMID 11591435. Mechanism not known, see PMID 11591435 for justification. NJ
- Sarcosine [cytoplasm] => Sarcosine [peroxisome]. Transport of Sarcosine, Peroxisomal, no gene assigned.
- Phytanoyl Coenzyme A [cytoplasm] <=> Phytanoyl Coenzyme A [peroxisome]. Sterol Carrier Protein 2, encoded by SCP2. PMID 1703300. intracellular transport, mechanism details not presently known NJ
- 4,8 Dimethylnonanoyl Coenzyme A [cytoplasm] <=> 4,8 Dimethylnonanoyl Coenzyme A [peroxisome]. Sterol Carrier Protein 2, encoded by SCP2. PMID 1703300. intracellular transport, mechanism details not presently known NJ
- Tetracosa-6,9,12,15,18,21-All-Cis-Hexaenoyl Coenzyme A [cytoplasm] <=> Tetracosa-6,9,12,15,18,21-All-Cis-Hexaenoyl Coenzyme A [peroxisome]. Fatty Acid Intracellular Transport, no gene assigned. interaction between peroxisomes and ER (some enzymes on the outer membrane) NJ
- (9Z,12Z,15Z,18Z,21Z)-Tetracosapentaenoyl Coenzyme A [cytoplasm] <=> (9Z,12Z,15Z,18Z,21Z)-Tetracosapentaenoyl Coenzyme A [peroxisome]. Fatty Acid Intracellular Transport, no gene assigned. interaction between peroxisomes and ER (some enzymes on the outer membrane) NJ
- Tetracosa-6,9,12,15,18-All-Cis-Pentaenoyl Coenzyme A [cytoplasm] <=> Tetracosa-6,9,12,15,18-All-Cis-Pentaenoyl Coenzyme A [peroxisome]. Fatty Acid Intracellular Transport, no gene assigned. interaction between peroxisomes and ER (some enzymes on the outer membrane) NJ
- (9Z,12Z,15Z,18Z)-Tetracosatetraenoyl Coenzyme A [cytoplasm] <=> (9Z,12Z,15Z,18Z)-Tetracosatetraenoyl Coenzyme A [peroxisome]. Fatty Acid Intracellular Transport, no gene assigned. interaction between peroxisomes and ER (some enzymes on the outer membrane) NJ
- Urate [peroxisome] => Urate [cytoplasm]. Urate Export from Peroxisome, no gene assigned.
- Xanthine [cytoplasm] => Xanthine [peroxisome]. Xanthine Diffusion in Peroxisome, no gene assigned.
- (R)-Mevalonate [cytoplasm] <=> (R)-Mevalonate [peroxisome]. Mct 1 Transport Reaction, encoded by SLC16A1. PMID 17180682.
- Choloyl Coenzyme A [peroxisome] <=> Choloyl Coenzyme A [cytoplasm]. Postulated Transport Reaction, no gene assigned. PMID 10884298, 6469982.
- 2-Oxoglutarate [cytoplasm] + Isocitric Acid [mitochondrion] <=> 2-Oxoglutarate [mitochondrion] + Isocitric Acid [cytoplasm]. Mitochondrial Carrier (Mc) Tcdb:2.A.29.7.2, encoded by SLC25A1. PMID 14598172, 16919238, 17173541, 18406340, 8132483.
- Isocitric Acid [cytoplasm] <=> Isocitric Acid [peroxisome]. HMR_6986, no gene assigned.
- Propanoyl Coenzyme A [cytoplasm] <=> Propanoyl Coenzyme A [peroxisome]. Postulated Transport Reaction, no gene assigned. PMID 8584017.
- H2O [cytoplasm] + ATP [cytoplasm] + Arachidonate [cytoplasm] => H+ [cytoplasm] + ADP [cytoplasm] + Orthophosphate [cytoplasm] + Arachidonate [peroxisome]. ATP-Binding Cassette (ABC) Tcdb:3.A.1.203.3, encoded by ABCD1. PMID 18619829.
- H2O [cytoplasm] + ATP [cytoplasm] + Linoleic Coenzyme A [cytoplasm] => H+ [cytoplasm] + ADP [cytoplasm] + Orthophosphate [cytoplasm] + Linoleic Coenzyme A [peroxisome]. ATP-Binding Cassette (ABC) Tcdb:3.A.1.203.3, encoded by ABCD1. PMID 18619829.
- H+ [peroxisome] + (S)-Lactate [peroxisome] <=> H+ [cytoplasm] + (S)-Lactate [cytoplasm]. Major Facilitator (Mfs) Tcdb:2.A.1.13.1, encoded by SLC16A1. PMID 12739169, 18305372.
- H2O [cytoplasm] + ATP [cytoplasm] + 3Alpha,7Alpha,12Alpha-Trihydroxy-5Beta-Cholestanoate [cytoplasm] => H+ [cytoplasm] + ADP [cytoplasm] + Orthophosphate [cytoplasm] + 3Alpha,7Alpha,12Alpha-Trihydroxy-5Beta-Cholestanoate [peroxisome]. ATP-Binding Cassette (ABC) Tcdb:3.A.1.203.1, encoded by ABCD3. PMID 17173541.
- H2O [cytoplasm] + ATP [cytoplasm] + 3Alpha,7Alpha-Dihydroxy-5Beta-Cholestanate [cytoplasm] => H+ [cytoplasm] + ADP [cytoplasm] + Orthophosphate [cytoplasm] + 3Alpha,7Alpha-Dihydroxy-5Beta-Cholestanate [peroxisome]. ATP-Binding Cassette (ABC) Tcdb:3.A.1.203.1, encoded by ABCD3. PMID 17173541.
- 4,8-Dimethylnonanoyl Carnitine [peroxisome] <=> 4,8-Dimethylnonanoyl Carnitine [cytoplasm]. Transport of Dimethylnonanoylcarnitine from Peroxisomes to Cytosol, encoded by SLC25A20. mentioned in recon1 as SCP22x. CACT activity has been reported in peroxisomes and they mediate transfer of acylcarnitine from peroxisomes to cytosol and then furher uptake into mitochondria.CACT are concentration dependant,uniport transporters acting in ping-pong mechanism. Synonym is CACT
- H2O [cytoplasm] + ATP [cytoplasm] + Pristanoyl Coenzyme A [cytoplasm] => H+ [cytoplasm] + ADP [cytoplasm] + Orthophosphate [cytoplasm] + Pristanoyl Coenzyme A [peroxisome]. Transport of Pristanoylcoa from Cytosol to Peroxisomes., encoded by ABCD3. PMID 11356164.
- H2O [cytoplasm] + ATP [cytoplasm] + Phytanoyl Coenzyme A [cytoplasm] => H+ [cytoplasm] + ADP [cytoplasm] + Orthophosphate [cytoplasm] + Phytanoyl Coenzyme A [peroxisome]. Transport of Phytanoylcoa from Cytosol to Peroxisomes., encoded by ABCD3. PMID 11356164. already present in recon 1 but without coupled atp hydrolysis
- Sodium [cytoplasm] + L-Pipecolic Acid [cytoplasm] <=> L-Pipecolic Acid [peroxisome] + Sodium [peroxisome]. Transport of L-Pipecolic Acid by Sodium Symport, Intracellular, no gene assigned. PMID 7464982.
- 3-Hydroxy-Adipate [peroxisome] => 3-Hydroxy-Adipate [cytoplasm]. Transport of 3-Hydroxy-Adipate, Peroxisomal, no gene assigned. PMID 2739576. no evidence found for such reaction, but detected in blood and urine (HMDB00345)
- 3-Hydroxy-Sebacic Acid [peroxisome] => 3-Hydroxy-Sebacic Acid [cytoplasm]. Transportof 3-Hydroxy-Sebacic Acid, Peroxisomal, no gene assigned. PMID 8295400, 14708889, 1444166. no evidence found for such reaction, but detected in blood and urine (HMDB00350)
- 3-Hydoxy-Suberic Acid [peroxisome] => 3-Hydoxy-Suberic Acid [cytoplasm]. Transport of 3-Hydoxy-Suberic Acid, Peroxisomal, no gene assigned. PMID 2001377. no evidence found for such reaction, but detected in blood and urine (HMDB00325)
- W-Carboxy Leukotriene B4 [cytoplasm] <=> W-Carboxy Leukotriene B4 [peroxisome]. HMR 1135, no gene assigned.
- 3-Oxo-10(R)-Hydroxy-Octadeca-6E,8E,12Z-Trienoate [cytoplasm] <=> 3-Oxo-10(R)-Hydroxy-Octadeca-6E,8E,12Z-Trienoate [peroxisome]. HMR_1172, no gene assigned.
- 5-Oxo-6E-12-Epi-Leukotriene B4 [cytoplasm] <=> 5-Oxo-6E-12-Epi-Leukotriene B4 [peroxisome]. HMR_1188, no gene assigned.
- 3-Oxo-10(S)-Hydroxy-Octadeca-6E,8E,12Z-Trienoate [cytoplasm] <=> 3-Oxo-10(S)-Hydroxy-Octadeca-6E,8E,12Z-Trienoate [peroxisome]. HMR_1214, no gene assigned.
- 20-COOH-10,11-Dihydro-Leukotriene B4 [cytoplasm] <=> 20-COOH-10,11-Dihydro-Leukotriene B4 [peroxisome]. HMR 1242, no gene assigned.
- (25R)-3Alpha,7Alpha,12Alpha-Trihydroxy-5Beta-Cholestan-26-Oyl Coenzyme A [cytoplasm] <=> (25R)-3Alpha,7Alpha,12Alpha-Trihydroxy-5Beta-Cholestan-26-Oyl Coenzyme A [peroxisome]. 7Alpha-Hydroxycholest-4-En-3-One 12Alpha-Hydroxylase, encoded by CYP8B1. PMID 12543708.
- 3Alpha,7Alpha-Dihydroxy-5Beta-Cholestanoyl Coenzyme A [cytoplasm] <=> 3Alpha,7Alpha-Dihydroxy-5Beta-Cholestanoyl Coenzyme A [peroxisome]. HMR 1701, no gene assigned. PMID 12543708.
- Estrone-2,3-Quinone [cytoplasm] <=> Estrone-2,3-Quinone [peroxisome]. HMR_2067, no gene assigned.
- Estrone-3,4-Quinone [cytoplasm] <=> Estrone-3,4-Quinone [peroxisome]. HMR_2082, no gene assigned.
- 17Beta-Estradiol-3,4-Quinone [cytoplasm] <=> 17Beta-Estradiol-3,4-Quinone [peroxisome]. HMR_2093, no gene assigned.
- 17Beta-Estradiol-2,3-Quinone [cytoplasm] <=> 17Beta-Estradiol-2,3-Quinone [peroxisome]. HMR_2104, no gene assigned.
- 17Z-Hexacosenoyl Coenzyme A [cytoplasm] => 17Z-Hexacosenoyl Coenzyme A [peroxisome]. HMR 3023, encoded by ABCD1.
- Formaldehyde [cytoplasm] <=> Formaldehyde [peroxisome]. HMR 3867, no gene assigned.
- Reduced Glutathione [cytoplasm] => Reduced Glutathione [peroxisome]. HMR_9014, no gene assigned.
- Hexadecanoate (N-C16:0) [peroxisome] => Hexadecanoate (N-C16:0) [cytoplasm]. HMR_9678, no gene assigned.
- O-Alkylglycerone Phosphate [cytoplasm] <=> O-Alkylglycerone Phosphate [peroxisome]. HMR_7596, no gene assigned.
- L-Carnitine [cytoplasm] + O-Propanoylcarnitine [peroxisome] => L-Carnitine [peroxisome] + O-Propanoylcarnitine [cytoplasm]. Carnitine-Propcarnitine Carrier, Peroxisomal, no gene assigned. copied from NCD's CRNCARtp NJ
- L-Carnitine [cytoplasm] + L-Palmitoylcarnitine [peroxisome] <=> L-Palmitoylcarnitine [cytoplasm] + L-Carnitine [peroxisome]. Facilitated Diffusion, no gene assigned. PMID 14598172, 1735445, 18406340, 1988962, 2351134, 2355017, 6361812, 7892212, 8132483.
- L-Carnitine [peroxisome] + Malonyl-Carnitin [cytoplasm] => L-Carnitine [cytoplasm] + Malonyl-Carnitin [peroxisome]. Facilitated Diffusion, no gene assigned. PMID 14598172, 1735445, 18406340, 1988962, 2351134, 2355017, 6361812, 7892212, 8132483.
- L-Carnitine [cytoplasm] + O-Acetylcarnitine [peroxisome] => O-Acetylcarnitine [cytoplasm] + L-Carnitine [peroxisome]. Carnitine-Acetylcarnitine Carrier, Peroxisomal, encoded by CRAT.
- L-Carnitine + Butanoyl Coenzyme A <=> CoA + Butyryl Carnitine in the peroxisome. Esterification of Butyrylcoa to Butyrylcarnitine for Transport, encoded by CROT. PMID 11356164. crot shows activity for C6 to C10 fatty acylcoa, however some amont of activity for short chain fattyacylcoa also. The exit from peroxisomes can also be at the hexanoylcoa stage which is more frequently observed.however some levels of activity is also seen at the bytyrylcoa stage.
- Butyryl Carnitine [peroxisome] <=> Butyryl Carnitine [cytoplasm]. Transport of Bytyrylcarnitine from Peroxisomes, encoded by SLC25A20. should be noted that shortchain acylcarnitines are freely permeable accross membrane
- L-Carnitine + Hexanoyl Coenzyme A (N-C6:0Coenzyme A) <=> CoA + Hexanoyl Carnitine in the peroxisome. Esterification of Of Hexanoylcoa for Transport into Cytosol, encoded by CROT.
- Hexanoyl Carnitine [peroxisome] <=> Hexanoyl Carnitine [cytoplasm]. Transport of Hexanoylcarnitine into Cytosol, encoded by SLC25A20. short and medium chain acylcarnitines are also freely permeable accros the membrane.
- L-Carnitine [cytoplasm] + Octanoyl Carnitine [peroxisome] => L-Carnitine [peroxisome] + Octanoyl Carnitine [cytoplasm]. Cot Facilitated Diffusion, encoded by CROT. PMID 14598172, 1735445, 18406340, 1988962, 2351134, 2355017, 6361812, 7892212, 8132483.
- L-Carnitine [cytoplasm] + Linoleyl Carnitine [peroxisome] => L-Carnitine [peroxisome] + Linoleyl Carnitine [cytoplasm]. Facilitated Diffusion, no gene assigned. PMID 14598172, 1735445, 18406340, 1988962, 2351134, 2355017, 6361812, 7892212, 8132483.
- L-Carnitine [cytoplasm] + C20:4 Carnitine [endoplasmic_reticulum] <=> C20:4 Carnitine [cytoplasm] + L-Carnitine [endoplasmic_reticulum]. Facilitated Diffusion, no gene assigned. PMID 14598172, 1735445, 18406340, 1988962, 2351134, 2355017, 6361812, 7892212, 8132483.